Path2Models BMID000000140565: alpha-Linolenic acid metabolism
Organism: Yersinia enterocolitica subsp. palearctica serotype O:9 / biotype 3 (strain 105.5R(r))
5 reactions and 3 genes.
The model assigns no subsystems; reactions are grouped by the KEGG pathway of their KEGG reaction, so a group may be only a fragment of its pathway. Arrows are two-way because the pipeline did not curate directions.

1. R07899 (MNXR17658_i), EC 2.3.1.16
   CoA + OPC4-3-ketoacyl-CoA <=> acetyl-CoA(4-) + jasmonoyl-CoA  (intracellular)
   Genes: YE105_C0268 or YE105_C2830

2. R07895 (MNXR17654_i), EC 2.3.1.16
   CoA + OPC6-3-ketoacyl-CoA <=> acetyl-CoA(4-) + OPC4-CoA  (intracellular)
   Genes: YE105_C0268 or YE105_C2830

3. R07891 (MNXR17650_i), EC 2.3.1.16
   CoA + OPC8-3-ketoacyl-CoA <=> acetyl-CoA(4-) + OPC6-CoA  (intracellular)
   Genes: YE105_C0268 or YE105_C2830

4. R07859 (MNXR48832_i), EC 3.1.1.4
   alpha-linolenate + 1-acylglycerophosphocholine <=> a 1,2-diacyl-sn-glycero-3-phosphocholine + H2O  (intracellular)
   Genes: YE105_C0203

5. R07860 (MNXR60536_i), EC 3.1.1.32
   2-acylglycerophosphocholine + alpha-linolenate <=> a 1,2-diacyl-sn-glycero-3-phosphocholine + H2O  (intracellular)
   Genes: YE105_C0203

Genes: YE105_C0268, YE105_C2830, YE105_C0203